Biosynthesis of secondary metabolites - Nostoc sp. UHCC 0870 (part 2 of 2)
KEGG pathway nosc01110
Organism: Nostoc sp. UHCC 0870 (Prokaryotes > Bacteria > Cyanobacteriota > Nostoc)
The steps and any description are KEGG's general ones. This genome's genes are matched to them by orthology.
Only part of this genome's gene assignments is listed here.

Further reactions
- GTP <=> 2,5-Diamino-6-(5-phospho-D-ribosylamino)pyrimidin-4(3H)-one. GTP + 4 H2O <=> Formate + 2,5-Diamino-6-(5-phospho-D-ribosylamino)pyrimidin-4(3H)-one + 2 Orthophosphate (R00425, EC 3.5.4.25). Catalysed by 3,4-dihydroxy 2-butanone 4-phosphate synthase / GTP cyclohydrolase II: ribA (L6494_21600).
- 2,5-Diamino-6-(5-phospho-D-ribosylamino)pyrimidin-4(3H)-one <=> 5-Amino-6-(5'-phosphoribosylamino)uracil. 2,5-Diamino-6-(5-phospho-D-ribosylamino)pyrimidin-4(3H)-one + H2O <=> 5-Amino-6-(5'-phosphoribosylamino)uracil + Ammonia (R03459, EC 3.5.4.26). Catalysed by diaminohydroxyphosphoribosylaminopyrimidine deaminase / 5-amino-6-(5-phosphoribosylamino)uracil reductase: ribD (L6494_10650).
- 5-Amino-6-(5'-phosphoribosylamino)uracil <=> 5-Amino-6-(5'-phospho-D-ribitylamino)uracil. 5-Amino-6-(5'-phospho-D-ribitylamino)uracil + NADP+ <=> 5-Amino-6-(5'-phosphoribosylamino)uracil + NADPH + H+ (R03458, EC 1.1.1.193). Catalysed by diaminohydroxyphosphoribosylaminopyrimidine deaminase / 5-amino-6-(5-phosphoribosylamino)uracil reductase: ribD.
- D-Ribulose 5-phosphate <=> L-3,4-Dihydroxybutan-2-one 4-phosphate. D-Ribulose 5-phosphate <=> L-3,4-Dihydroxybutan-2-one 4-phosphate + Formate (R07281, EC 4.1.99.12). Catalysed by 3,4-dihydroxy 2-butanone 4-phosphate synthase / GTP cyclohydrolase II: ribA.
- 5-Amino-6-(1-D-ribitylamino)uracil + L-3,4-Dihydroxybutan-2-one 4-phosphate <=> 6,7-Dimethyl-8-(D-ribityl)lumazine. 5-Amino-6-(1-D-ribitylamino)uracil + L-3,4-Dihydroxybutan-2-one 4-phosphate <=> 6,7-Dimethyl-8-(D-ribityl)lumazine + 2 H2O + Orthophosphate (R04457, EC 2.5.1.78). Catalysed by 6,7-dimethyl-8-ribityllumazine synthase: ribH (L6494_06180).
- D-Mannose 1-phosphate <=> GDP-mannose. GTP + D-Mannose 1-phosphate <=> Diphosphate + GDP-mannose (R00885, EC 2.7.7.13). Catalysed by mannose-1-phosphate guanylyltransferase: L6494_21980.
- Uroporphyrinogen III <=> Precorrin 2. 2 S-Adenosyl-L-methionine + Uroporphyrinogen III <=> 2 S-Adenosyl-L-homocysteine + Precorrin 2 (R03194, EC 2.1.1.107). Catalysed by uroporphyrin-III C-methyltransferase: cobA (L6494_00660); uroporphyrinogen III methyltransferase / synthase: cobA.
- Anthraniloyl-CoA <=> 2-Methylquinolin-4-ol. Anthraniloyl-CoA + 2 Malonyl-CoA <=> 2-Methylquinolin-4-ol + 3 CO2 + 3 CoA (R12049, EC 2.3.1.-). Catalysed by acyl carrier protein: acpP (L6494_03600).
- Indoleglycerol phosphate <=> Indole. Indoleglycerol phosphate <=> Indole + D-Glyceraldehyde 3-phosphate (R02340, EC 4.2.1.20). Catalysed by tryptophan synthase alpha chain: trpA.
- L-Methionine <=> S-Adenosyl-L-methionine. Orthophosphate + Diphosphate + S-Adenosyl-L-methionine <=> ATP + L-Methionine + H2O (R00177, EC 2.5.1.6). Catalysed by S-adenosylmethionine synthetase: metK (L6494_15905), metK (L6494_24785).
- Citrate <=> cis-Aconitate. Citrate <=> cis-Aconitate + H2O (R01325, EC 4.2.1.3). Catalysed by aconitate hydratase 2 / 2-methylisocitrate dehydratase: acnB (L6494_25295).
- cis-Aconitate <=> Isocitrate. Isocitrate <=> cis-Aconitate + H2O (R01900, EC 4.2.1.3). Catalysed by aconitate hydratase 2 / 2-methylisocitrate dehydratase: acnB.
- (S)-Malate <=> Oxaloacetate. (S)-Malate + NAD+ <=> Oxaloacetate + NADH + H+ (R00342, EC 1.1.1.37). Catalysed by malate dehydrogenase: mdh (L6494_20465).
- ADP-glucose <=> Amylose. ADP-glucose + Amylose <=> ADP + Amylose (R02421, EC 2.4.1.21). Catalysed by starch synthase: glgA (L6494_06935), glgA (L6494_06970).
- 3-Methyl-2-oxobutanoic acid <=> 2-Dehydropantoate. 5,10-Methylenetetrahydrofolate + 3-Methyl-2-oxobutanoic acid + H2O <=> Tetrahydrofolate + 2-Dehydropantoate (R01226, EC 2.1.2.11). Catalysed by 3-methyl-2-oxobutanoate hydroxymethyltransferase: panB (L6494_18050).
- dTDP-glucose <=> dTDP-4-oxo-6-deoxy-D-glucose. dTDP-glucose <=> dTDP-4-oxo-6-deoxy-D-glucose + H2O (R06513, EC 4.2.1.46). Catalysed by dTDP-glucose 4,6-dehydratase: rfbB (L6494_19685).
- L-Arogenate <=> L-Phenylalanine. L-Arogenate <=> L-Phenylalanine + H2O + CO2 (R00691, EC 4.2.1.51). Catalysed by prephenate dehydratase: pheA.
- Acetyl-CoA <=> Malonyl-CoA. ATP + Acetyl-CoA + HCO3- <=> ADP + Orthophosphate + Malonyl-CoA (R00742, EC 6.4.1.2). Catalysed by acetyl-CoA carboxylase, biotin carboxylase subunit: accC (L6494_15355); acetyl-CoA carboxylase carboxyl transferase subunit beta: accD (L6494_04970); acetyl-CoA carboxylase biotin carboxyl carrier protein: accB (L6494_25665).
- Acetate <=> Acetyl-CoA. ATP + Acetate + CoA <=> AMP + Diphosphate + Acetyl-CoA (R00235, EC 6.2.1.1). Catalysed by acetyl-CoA synthetase: acs (L6494_23650).
- Malonyl-CoA <=> Dodecanoyl-[acyl-carrier protein]. Malonyl-CoA + Acetyl-CoA <=> Dodecanoyl-[acyl-carrier protein] (R11671). Catalysed by enoyl-[acyl-carrier protein] reductase I: fabI (L6494_14920).
- Pyruvate <=> Acetyl-CoA. Pyruvate + CoA + NAD+ <=> Acetyl-CoA + CO2 + NADH + H+ (R00209, EC 1.2.1.104). Catalysed by pyruvate dehydrogenase E1 component subunit alpha: pdhA (L6494_23000); dihydrolipoyl dehydrogenase: lpdA.
- Pyruvate <=> Acetyl-CoA. 2 Reduced ferredoxin + Acetyl-CoA + CO2 + 2 H+ <=> 2 Oxidized ferredoxin + Pyruvate + CoA (R01196, EC 1.2.7.1). Catalysed by pyruvate-ferredoxin/flavodoxin oxidoreductase: nifJ (L6494_07195).
- Geranylgeranyl diphosphate <=> Phytyl diphosphate. Geranylgeranyl diphosphate + 3 H+ + 3 NADPH <=> Phytyl diphosphate + 3 NADP+ (R02063, EC 1.3.1.83). Catalysed by geranylgeranyl diphosphate/geranylgeranyl-bacteriochlorophyllide a reductase: chlP (L6494_18210).
- Geranylgeranyl diphosphate <=> all-trans-Nonaprenyl diphosphate. Geranylgeranyl diphosphate + 5 Isopentenyl diphosphate <=> all-trans-Nonaprenyl diphosphate + 5 Diphosphate (R09251, EC 2.5.1.85). Catalysed by all-trans-nonaprenyl-diphosphate synthase: sds (L6494_10595).
- Dimethylallyl diphosphate <=> tRNA containing 6-isopentenyladenosine. Dimethylallyl diphosphate + tRNA adenine <=> Diphosphate + tRNA containing 6-isopentenyladenosine (R01122, EC 2.5.1.75). Catalysed by tRNA dimethylallyltransferase: miaA (L6494_17435).
- 2-Oxoglutarate <=> Succinyl-CoA. 2-Oxoglutarate + CoA + NAD+ <=> Succinyl-CoA + CO2 + NADH + H+ (R08549, EC 1.2.1.105). Catalysed by dihydrolipoyl dehydrogenase: lpdA.
- L-Glutamate <=> L-Glutamyl 5-phosphate. ATP + L-Glutamate <=> ADP + L-Glutamyl 5-phosphate (R00239, EC 2.7.2.11). Catalysed by glutamate 5-kinase: proB (L6494_05085).
- N-Acetyl-L-glutamate <=> N-Acetyl-L-glutamate 5-phosphate. ATP + N-Acetyl-L-glutamate <=> ADP + N-Acetyl-L-glutamate 5-phosphate (R02649, EC 2.7.2.8). Catalysed by acetylglutamate kinase: argB (L6494_05845).
- Uroporphyrinogen I <=> Coproporphyrinogen I. Uroporphyrinogen I <=> Coproporphyrinogen I + 4 CO2 (R04972, EC 4.1.1.37). Catalysed by uroporphyrinogen decarboxylase: hemE.
- Protoporphyrin <=> Magnesium protoporphyrin. ATP + Protoporphyrin + Magnesium cation + H2O <=> ADP + Orthophosphate + Magnesium protoporphyrin + 2 H+ (R03877, EC 6.6.1.1). Catalysed by magnesium chelatase subunit D: bchD (L6494_23380); magnesium chelatase subunit I: bchI (L6494_21060).
- Magnesium protoporphyrin monomethyl ester <=> 13(1)-Hydroxy-magnesium-protoporphyrin IX 13-monomethyl ester. Magnesium protoporphyrin monomethyl ester + NADPH + H+ + Oxygen <=> 13(1)-Hydroxy-magnesium-protoporphyrin IX 13-monomethyl ester + NADP+ + H2O (R06265, EC 1.14.13.81). Catalysed by magnesium-protoporphyrin IX monomethyl ester (oxidative) cyclase: acsF (L6494_02150), acsF (L6494_02960), acsF (L6494_18090).
- 13(1)-Hydroxy-magnesium-protoporphyrin IX 13-monomethyl ester <=> 13(1)-Oxo-magnesium-protoporphyrin IX 13-monomethyl ester. 13(1)-Hydroxy-magnesium-protoporphyrin IX 13-monomethyl ester + NADPH + H+ + Oxygen <=> 13(1)-Oxo-magnesium-protoporphyrin IX 13-monomethyl ester + NADP+ + 2 H2O (R06266, EC 1.14.13.81). Catalysed by magnesium-protoporphyrin IX monomethyl ester (oxidative) cyclase: acsF.
- 13(1)-Oxo-magnesium-protoporphyrin IX 13-monomethyl ester <=> Divinylprotochlorophyllide. 13(1)-Oxo-magnesium-protoporphyrin IX 13-monomethyl ester + NADPH + H+ + Oxygen <=> Divinylprotochlorophyllide + NADP+ + 2 H2O (R06267, EC 1.14.13.81). Catalysed by magnesium-protoporphyrin IX monomethyl ester (oxidative) cyclase: acsF.
- L-Serine <=> Pyruvate. L-Serine <=> Pyruvate + Ammonia (R00220, EC 4.3.1.19). Catalysed by threonine dehydratase: ilvA (L6494_19620).
- L-Homocysteine <=> L-Methionine. 5-Methyltetrahydrofolate + L-Homocysteine <=> Tetrahydrofolate + L-Methionine (R00946, EC 2.1.1.13). Catalysed by 5-methyltetrahydrofolate--homocysteine methyltransferase: metH (L6494_13670).
- 2-(2'-Methylthio)ethylmalic acid <=> 3-(2'-Methylthio)ethylmalic acid (R08620, EC 4.2.1.170). Catalysed by 3-isopropylmalate/(R)-2-methylmalate dehydratase large subunit: leuC.
- 2-Phospho-D-glycerate <=> Phosphoenolpyruvate. 2-Phospho-D-glycerate <=> Phosphoenolpyruvate + H2O (R00658, EC 4.2.1.11). Catalysed by enolase 1/2/3: eno (L6494_21590).
- 2-Phospho-D-glycerate <=> 3-Phospho-D-glycerate (R01518, EC 5.4.2.12). Catalysed by 2,3-bisphosphoglycerate-independent phosphoglycerate mutase: gpmI (L6494_03845).
- Ammonia <=> L-Glutamine. L-Glutamine + H2O <=> L-Glutamate + Ammonia (R00256, EC 3.5.1.2, 6.3.5.5). Catalysed by carbamoyl-phosphate synthase large subunit: L6494_24030; carbamoyl-phosphate synthase small subunit: carA; phosphoribosylformylglycinamidine synthase subunit PurQ / glutaminase: purQ (L6494_12750).
- L-Proline <=> (S)-1-Pyrroline-5-carboxylate. L-Proline + NAD+ <=> (S)-1-Pyrroline-5-carboxylate + NADH + H+ (R01248, EC 1.5.1.2). Catalysed by pyrroline-5-carboxylate reductase: proC (L6494_18525).
- L-Proline <=> (S)-1-Pyrroline-5-carboxylate. L-Proline + NADP+ <=> (S)-1-Pyrroline-5-carboxylate + NADPH + H+ (R01251, EC 1.5.1.2). Catalysed by pyrroline-5-carboxylate reductase: proC.
- L-Proline <=> (S)-1-Pyrroline-5-carboxylate. L-Proline + Quinone <=> (S)-1-Pyrroline-5-carboxylate + Hydroquinone (R01253, EC 1.5.5.2). Catalysed by RHH-type transcriptional regulator, proline utilization regulon repressor / proline dehydrogenase / delta 1-pyrroline-5-carboxylate dehydrogenase: pruA (L6494_12830).
- ATP + Glycerol <=> ADP + sn-Glycerol 3-phosphate (R00847, EC 2.7.1.30). Catalysed by glycerol kinase: glpK (L6494_04340).
- ADP <=> ATP. ATP + NDP <=> ADP + Nucleoside triphosphate (R00331, EC 2.7.4.6). Catalysed by nucleoside-diphosphate kinase: ndk (L6494_21990).
- N-Acetyl-L-glutamate 5-semialdehyde <=> N-Acetyl-L-glutamate 5-phosphate. N-Acetyl-L-glutamate 5-semialdehyde + Orthophosphate + NADP+ <=> N-Acetyl-L-glutamate 5-phosphate + NADPH + H+ (R03443, EC 1.2.1.38). Catalysed by N-acetyl-gamma-glutamyl-phosphate reductase: argC (L6494_11470), argC (L6494_21595).
- D-Fructose 1,6-bisphosphate <=> Glycerone phosphate + D-Glyceraldehyde 3-phosphate (R01068, EC 4.1.2.13). Catalysed by fructose-bisphosphate aldolase, class II: fba (L6494_19160); fructose-bisphosphate aldolase, class I: L6494_03435.
- D-Glyceraldehyde 3-phosphate <=> Glycerone phosphate (R01015, EC 5.3.1.1). Catalysed by triosephosphate isomerase (TIM): tpiA (L6494_14965).
- D-Glyceraldehyde 3-phosphate <=> 3-Phospho-D-glyceroyl phosphate. D-Glyceraldehyde 3-phosphate + Orthophosphate + NAD+ <=> 3-Phospho-D-glyceroyl phosphate + NADH + H+ (R01061, EC 1.2.1.12). Catalysed by glyceraldehyde 3-phosphate dehydrogenase (phosphorylating): gap (L6494_27000).
- D-Ribose 5-phosphate <=> D-Ribulose 5-phosphate (R01056, EC 5.3.1.6). Catalysed by ribose 5-phosphate isomerase A: rpiA (L6494_16115).
- D-Fructose 6-phosphate <=> D-Fructose 1,6-bisphosphate. D-Fructose 1,6-bisphosphate + H2O <=> D-Fructose 6-phosphate + Orthophosphate (R00762, EC 3.1.3.11). Catalysed by fructose-1,6-bisphosphatase I: fbp (L6494_19350); fructose-1,6-bisphosphatase II / sedoheptulose-1,7-bisphosphatase: glpX (L6494_20550).
- 2-Oxoadipate <=> Glutaryl-CoA. 2-Oxoadipate + CoA + NAD+ <=> Glutaryl-CoA + CO2 + NADH + H+ (R01933, EC 1.2.1.-). Catalysed by dihydrolipoyl dehydrogenase: lpdA.
- Indole <=> L-Tryptophan. L-Serine + Indole <=> L-Tryptophan + H2O (R00674, EC 4.2.1.20). Catalysed by tryptophan synthase alpha chain: trpA.
- L-Arginine <=> Agmatine. L-Arginine <=> Agmatine + CO2 (R00566, EC 4.1.1.19). Catalysed by arginine decarboxylase: speA (L6494_21985).
- Agmatine <=> Putrescine. Agmatine + H2O <=> Putrescine + Urea (R01157, EC 3.5.3.11). Catalysed by agmatinase: speB (L6494_18355).
- beta-D-Glucose 6-phosphate <=> D-Glucono-1,5-lactone 6-phosphate. beta-D-Glucose 6-phosphate + NADP+ <=> D-Glucono-1,5-lactone 6-phosphate + NADPH + H+ (R02736, EC 1.1.1.363, 1.1.1.49). Catalysed by glucose-6-phosphate 1-dehydrogenase: zwf (L6494_19340).
- D-Glucono-1,5-lactone 6-phosphate <=> 6-Phospho-D-gluconate. D-Glucono-1,5-lactone 6-phosphate + H2O <=> 6-Phospho-D-gluconate (R02035, EC 3.1.1.31). Catalysed by 6-phosphogluconolactonase: pgl (L6494_12485).
- 6-Phospho-D-gluconate <=> D-Ribulose 5-phosphate. 6-Phospho-D-gluconate + NADP+ <=> D-Ribulose 5-phosphate + CO2 + NADPH + H+ (R01528, EC 1.1.1.44). Catalysed by 6-phosphogluconate dehydrogenase: gndA (L6494_14340).
- 6-Phospho-D-gluconate <=> D-Ribulose 5-phosphate. 6-Phospho-D-gluconate + NAD+ <=> D-Ribulose 5-phosphate + CO2 + NADH + H+ (R10221, EC 1.1.1.343). Catalysed by 6-phosphogluconate dehydrogenase: gndA.
- beta-D-Glucose 6-phosphate <=> D-Glucono-1,5-lactone 6-phosphate. beta-D-Glucose 6-phosphate + NAD+ <=> D-Glucono-1,5-lactone 6-phosphate + NADH + H+ (R10907, EC 1.1.1.363). Catalysed by glucose-6-phosphate 1-dehydrogenase: zwf.
- Starch <=> D-Glucose 1-phosphate. Starch + Orthophosphate <=> Amylose + D-Glucose 1-phosphate (R02111, EC 2.4.1.1). Catalysed by glycogen phosphorylase: glgP (L6494_17380); 4-alpha-glucanotransferase: malQ (L6494_16800).
- Succinate <=> Fumarate. Quinone + Succinate <=> Hydroquinone + Fumarate (R02164, EC 1.3.5.1). Catalysed by succinate dehydrogenase flavoprotein subunit: L6494_19455.
- L-Threonine <=> 2-Oxobutanoate. L-Threonine <=> 2-Oxobutanoate + Ammonia (R00996, EC 4.3.1.19). Catalysed by threonine dehydratase: ilvA.
- Geranyl diphosphate <=> all-trans-Nonaprenyl diphosphate. Geranyl diphosphate + 7 Isopentenyl diphosphate <=> all-trans-Nonaprenyl diphosphate + 7 Diphosphate (R09250, EC 2.5.1.84). Catalysed by all-trans-nonaprenyl-diphosphate synthase: sds.
- IMP <=> 1-(5'-Phosphoribosyl)-5-formamido-4-imidazolecarboxamide. IMP + H2O <=> 1-(5'-Phosphoribosyl)-5-formamido-4-imidazolecarboxamide (R01127, EC 3.5.4.10). Catalysed by phosphoribosylaminoimidazolecarboxamide formyltransferase / IMP cyclohydrolase: purH (L6494_03320).
- Xanthosine 5'-phosphate <=> Xanthosine. Xanthosine 5'-phosphate + H2O <=> Xanthosine + Orthophosphate (R02719, EC 3.1.3.5). Catalysed by 5'/3'-nucleotidase: surE (L6494_01725), surE (L6494_02085).
- Sulfate <=> Adenylyl sulfate. ATP + Sulfate <=> Diphosphate + Adenylyl sulfate (R00529, EC 2.7.7.4). Catalysed by sulfate adenylyltransferase: sat (L6494_22790).
- Ethanol <=> Acetaldehyde. Ethanol + NAD+ <=> Acetaldehyde + NADH + H+ (R00754, EC 1.1.1.1). Catalysed by acetaldehyde dehydrogenase / alcohol dehydrogenase: adhE (L6494_02060).
- 5-Phosphoribosylamine <=> 5-Phospho-alpha-D-ribose 1-diphosphate. 5-Phosphoribosylamine + Diphosphate + L-Glutamate <=> L-Glutamine + 5-Phospho-alpha-D-ribose 1-diphosphate + H2O (R01072, EC 2.4.2.14). Catalysed by amidophosphoribosyltransferase: purF (L6494_06855).
- 5'-Phosphoribosylglycinamide <=> 5'-Phosphoribosyl-N-formylglycinamide. 10-Formyltetrahydrofolate + 5'-Phosphoribosylglycinamide <=> Tetrahydrofolate + 5'-Phosphoribosyl-N-formylglycinamide (R04325, EC 2.1.2.2). Catalysed by phosphoribosylglycinamide formyltransferase 1: purN (L6494_23095).
- 5'-Phosphoribosyl-N-formylglycinamide <=> 2-(Formamido)-N1-(5'-phosphoribosyl)acetamidine. ATP + 5'-Phosphoribosyl-N-formylglycinamide + L-Glutamine + H2O <=> ADP + Orthophosphate + 2-(Formamido)-N1-(5'-phosphoribosyl)acetamidine + L-Glutamate (R04463, EC 6.3.5.3). Catalysed by phosphoribosylformylglycinamidine synthase subunit PurS: purS (L6494_12760); phosphoribosylformylglycinamidine synthase subunit PurQ / glutaminase: purQ; phosphoribosylformylglycinamidine synthase subunit PurL: purL (L6494_06860).
- 2-(Formamido)-N1-(5'-phosphoribosyl)acetamidine <=> Aminoimidazole ribotide. ATP + 2-(Formamido)-N1-(5'-phosphoribosyl)acetamidine <=> ADP + Orthophosphate + Aminoimidazole ribotide (R04208, EC 6.3.3.1). Catalysed by phosphoribosylformylglycinamidine cyclo-ligase: purM (L6494_10235).
- 1-(5'-Phosphoribosyl)-5-amino-4-(N-succinocarboxamide)-imidazole <=> 1-(5'-Phosphoribosyl)-5-amino-4-imidazolecarboxamide. 1-(5'-Phosphoribosyl)-5-amino-4-(N-succinocarboxamide)-imidazole <=> Fumarate + 1-(5'-Phosphoribosyl)-5-amino-4-imidazolecarboxamide (R04559, EC 4.3.2.2). Catalysed by adenylosuccinate lyase: purB (L6494_10210).
- 1-(5'-Phosphoribosyl)-5-amino-4-imidazolecarboxamide <=> 1-(5'-Phosphoribosyl)-5-formamido-4-imidazolecarboxamide. 10-Formyltetrahydrofolate + 1-(5'-Phosphoribosyl)-5-amino-4-imidazolecarboxamide <=> Tetrahydrofolate + 1-(5'-Phosphoribosyl)-5-formamido-4-imidazolecarboxamide (R04560, EC 2.1.2.3). Catalysed by phosphoribosylaminoimidazolecarboxamide formyltransferase / IMP cyclohydrolase: purH.
- Chlorophyllide <=> Protochlorophyllide. Chlorophyllide + Oxidized ferredoxin + 2 ADP + 2 Orthophosphate <=> Protochlorophyllide + Reduced ferredoxin + 2 ATP + 2 H2O (R06282, EC 1.3.7.7). Catalysed by light-independent protochlorophyllide reductase subunit L: bchL (L6494_03660).
- Chlorophyllide <=> Chlorophyll a. Chlorophyllide + Phytyl diphosphate <=> Chlorophyll a + Diphosphate (R06284, EC 2.5.1.62). Catalysed by chlorophyll/bacteriochlorophyll a synthase: chlG (L6494_01240).
- Chlorophyllide b <=> Chlorophyll b. Chlorophyllide b + Phytyl diphosphate <=> Chlorophyll b + Diphosphate (R09067, EC 2.5.1.62). Catalysed by chlorophyll/bacteriochlorophyll a synthase: chlG.
- Bacteriochlorophyllide a <=> Geranylgeranyl bacteriochlorophyllide a. Geranylgeranyl diphosphate + Bacteriochlorophyllide a <=> Geranylgeranyl bacteriochlorophyllide a + Diphosphate (R11514, EC 2.5.1.133). Catalysed by chlorophyll/bacteriochlorophyll a synthase: chlG.
- Bacteriochlorophyll a <=> Geranylgeranyl bacteriochlorophyllide a. Bacteriochlorophyll a + 3 NADP+ <=> Geranylgeranyl bacteriochlorophyllide a + 3 NADPH + 3 H+ (R11226, EC 1.3.1.111). Catalysed by geranylgeranyl diphosphate/geranylgeranyl-bacteriochlorophyllide a reductase: chlP.
- D-Fructose <=> D-Fructose 6-phosphate. ATP + D-Fructose <=> ADP + D-Fructose 6-phosphate (R00760, EC 2.7.1.4). Catalysed by fructokinase: L6494_21910.
- Enzyme N6-(dihydrolipoyl)lysine + NAD+ <=> Enzyme N6-(lipoyl)lysine + NADH + H+ (R07618, EC 1.8.1.4). Catalysed by dihydrolipoyl dehydrogenase: lpdA.

Other genes on the map
- plsX (L6494_17065): phosphate acyltransferase [K03621; EC 2.3.1.274]

Modules complete in this genome
- Lysine biosynthesis, DAP aminotransferase pathway, aspartate => lysine (M00527)
- Tryptophan biosynthesis, chorismate => tryptophan (M00023)
- Heme biosynthesis, plants and bacteria, glutamate => heme (M00121)
- C5 isoprenoid biosynthesis, non-mevalonate pathway (M00096)
- Leucine biosynthesis, 2-oxoisovalerate => 2-oxoisocaproate (M00432)
- dTDP-L-Rha biosynthesis, Glc-1P => dTDP-L-Rha (M00793)
- Phylloquinone biosynthesis, chorismate (+ phytyl-PP) => phylloquinol (M00932)
- Ornithine-ammonia cycle (M00978)
